Enterobacter-Hormaechei (paromita98/RECONSTRUCTION-OF-GENOME-SCALE-METABOLIC-MODEL): 1,5-anhydrofructose degradation
Organism: Enterobacter hormaechei
7 reactions and 3 genes.

1. D-glucose-6-phosphate aldose-ketose-isomerase, EC 5.3.1.9
   D-glucose-6-phosphate <-> D-fructose-6-phosphate  (cytosol)
   Genes: NZ_CP035385_1_297669_299312

2. D-mannose-6-phosphate aldose-ketose-isomerase, EC 5.3.1.8
   D-mannose-6-phosphate <-> D-fructose-6-phosphate  (cytosol)
   Genes: NZ_CP035385_1_2106797_2105625

3. beta-D-Glucose 6-phosphate ketol-isomerase, EC 5.3.1.9
   beta-D-Glucose 6-phosphate <-> D-fructose-6-phosphate  (cytosol)
   Genes: NZ_CP035385_1_297669_299312

4. ATP:D-mannose 6-phosphotransferase, EC 2.7.1.7
   ATP + D-Mannose -> H+ + ADP + D-mannose-6-phosphate  (cytosol)
   Genes: NZ_CP035385_1_976570_977472

5. D-mannose-6-phosphate aldose-ketose-isomerase, EC 5.3.1.8
   D-mannose-6-phosphate <-> 6-O-phosphonato-beta-D-fructofuranose  (cytosol)
   Genes: NZ_CP035385_1_2106797_2105625

6. alpha-D-Glucose 6-phosphate ketol-isomerase, EC 5.3.1.9
   6-O-phosphonato-alpha-D-glucopyranose <-> 6-O-phosphonato-beta-D-fructofuranose  (cytosol)
   Genes: NZ_CP035385_1_297669_299312

7. alpha-D-Glucose 6-phosphate ketol-isomerase, EC 5.3.1.9
   D-glucose-6-phosphate <-> beta-D-Glucose 6-phosphate  (cytosol)
   Genes: NZ_CP035385_1_297669_299312

Genes: NZ_CP035385_1_297669_299312, NZ_CP035385_1_2106797_2105625, NZ_CP035385_1_976570_977472